Path2Models BMID000000141689: Histidine metabolism
Organism: Campylobacter jejuni subsp. jejuni serotype O:2 (strain NCTC 11168)
11 reactions and 10 genes.
The model assigns no subsystems; reactions are grouped by the KEGG pathway of their KEGG reaction, so a group may be only a fragment of its pathway. Arrows are two-way because the pipeline did not curate directions.

reaction | equation | compartment | EC | gene rule | PMID
1-(5-phospho-D-ribosyl)-ATP:diphosphate phospho-alpha-D-ribosyl-transferase | ATP + 5-phosphoribosyl diphosphate <=> diphosphate(3-) + 1-(5-phospho-D-ribosyl)-ATP | intracellular | 2.4.2.17 | hisG | -
Phosphoribosyl-ATP pyrophosphohydrolase | H(+) + diphosphate(3-) + 1-(5-phosphoribosyl)-5'-AMP <=> 1-(5-phospho-D-ribosyl)-ATP + H2O | intracellular | 3.6.1.31 | hisI | -
5-Amino-2-oxopentanoate:2-oxoglutarate aminotransferase | 3-(imidazol-4-yl)-2-oxopropyl phosphate(2-) + L-glutamate <=> L-histidinol phosphate(1-) + 2-oxoglutarate | intracellular | 2.6.1.9 | hisC or Cj1437c | -
L-Histidinol-phosphate phosphohydrolase | L-histidinol(1+) + phosphate <=> L-histidinol phosphate(1-) + H2O | intracellular | 3.1.3.15 | hisB | -
D-erythro-1-(Imidazol-4-yl)glycerol 3-phosphate hydro-lyase | 3-(imidazol-4-yl)-2-oxopropyl phosphate(2-) + H2O <=> D-erythro-1-(imidazol-4-yl)glycerol 3-phosphate(2-) | intracellular | 4.2.1.19 | hisB | -
R04558 | H(+) + D-erythro-1-(imidazol-4-yl)glycerol 3-phosphate(2-) + 5-amino-1-(5-phospho-D-ribosyl)imidazole-4-carboxamide(2-) + L-glutamate <=> 5-[(5-phospho-1-deoxy-D-ribulos-1-ylimino)methylamino]-1-(5-phospho-D-ribosyl)imidazole-4-carboxamide + L-glutamine zwitterion | intracellular | 2.4.2.-, 4.1.3.- | hisF or hisF or hisH or hisH | -
N-(5'-Phospho-D-ribosylformimino)-5-amino-1- (5''-phospho-D-ribosyl)-4-imidazolecarboxamide ketol-isomerase | 1-(5-phospho-D-ribosyl)-5-[(5-phospho-D-ribosylamino)methylideneamino]imidazole-4-carboxamide(4-) <=> 5-[(5-phospho-1-deoxy-D-ribulos-1-ylimino)methylamino]-1-(5-phospho-D-ribosyl)imidazole-4-carboxamide | intracellular | 5.3.1.16 | hisA | -
1-(5-phospho-D-ribosyl)-AMP 1,6-hydrolase | 1-(5-phospho-D-ribosyl)-5-[(5-phospho-D-ribosylamino)methylideneamino]imidazole-4-carboxamide(4-) <=> 1-(5-phosphoribosyl)-5'-AMP + H2O | intracellular | 3.5.4.19 | hisI | -
S-adenosyl-L-methionine:L-histidine N-methyltransferase | H(+) + S-adenosyl-L-homocysteine + N(pros)-methyl-L-histidine <=> L-histidine zwitterion + S-adenosyl-L-methionine | intracellular | 2.1.1.- | Cj1461 | -
L-histidinal:NAD+ oxidoreductase | H2O + L-histidinal + NAD(+) <=> 2 H(+) + NADH(2-) + L-histidine zwitterion | intracellular | 1.1.1.23 | hisD | -
L-Histidinol:NAD+ oxidoreductase | H(+) + NADH(2-) + L-histidinal <=> L-histidinol(1+) + NAD(+) | intracellular | 1.1.1.23 | hisD | -

Genes: hisG, hisD, hisB, hisC, Cj1437c, hisA, hisI, hisF, hisH, Cj1461